AGORA2 Lachnospiraceae bacterium 6 1 63FAA: Valine, leucine, and isoleucine metabolism
Organism: Lachnospiraceae bacterium 6 1 63FAA
19 reactions and 9 genes.
Reactions are grouped by the subsystem they have in other AGORA2 strains.

reaction | equation | compartment | EC | gene rule | PMID
(R)-2,3-Dihydroxy-3-methylpentanoate:NADP+ oxidoreductase | (R)-2,3-Dihydroxy-3-methylpentanoate + NADP+ <=> (R)-3-Hydroxy-3-methyl-2-oxopentanoate + H+ + NADPH | cytoplasm | 1.1.1.86 | HMPREF0992_RS09880 | -
(S)-2-Aceto-2-hydroxybutanoate isomerase | (S)-2-Aceto-2-hydroxybutanoate <=> (R)-3-Hydroxy-3-methyl-2-oxopentanoate | cytoplasm | 1.1.1.86, 5.4.99.3 | HMPREF0992_RS09880 | -
dihydroxy-acid dehydratase (2,3-dihydroxy-3-methylbutanoate) | (R)-2,3-Dihydroxy-3-methylbutanoate => 3-methyl-2-oxobutanoate + H2O | cytoplasm | 4.2.1.9 | HMPREF0992_RS01520 | -
3-methyl-2-oxobutanoate synthase | 3-Carboxy-3-hydroxy-4-methylpentanoate + CoA + H+ <=> 3-methyl-2-oxobutanoate + Acetyl-CoA + H2O | cytoplasm | 2.3.3.13, 4.1.3.12 | HMPREF0992_RS09780 | -
Valine Transaminase | 2-Oxoglutarate + L-valine <=> 3-methyl-2-oxobutanoate + L-glutamate | cytoplasm | 2.6.1.42, 2.6.1.6 | HMPREF0992_RS03440 | -
Isoleucine Transaminase | 2-Oxoglutarate + L-isoleucine <=> 3-methyl-2-oxopentanoate + L-glutamate | cytoplasm | 2.6.1.42 | HMPREF0992_RS03440 | -
2-oxoisovalerate dehydrogenase (acylating; 3-methyl-2-oxopentanoate) | 3-methyl-2-oxopentanoate + CoA + NAD+ => 2-methylbutanoyl-CoA(4-) + CO2 + NADH | cytoplasm | 1.2.1.25 | - | -
Leucine Transaminase | 2-Oxoglutarate + L-leucine <=> 4-methyl-2-oxopentanoate + L-glutamate | cytoplasm | 2.6.1.42, 2.6.1.6, 2.6.1.67 | HMPREF0992_RS03440 | -
2-oxoisovalerate dehydrogenase (acylating; 4-methyl-2-oxopentaoate) | 4-methyl-2-oxopentanoate + CoA + NAD+ <=> CO2 + Isovaleryl-CoA + NADH | cytoplasm | 1.2.1.25 | - | -
Dihydroxy-acid dehydratase (2,3-dihydroxy-3-methylpentanoate) | (R)-2,3-Dihydroxy-3-methylpentanoate => 3-methyl-2-oxopentanoate + H2O | cytoplasm | 4.2.1.9 | HMPREF0992_RS01520 | -
3-isopropylmalate dehydrogenase (EC 1.1.1.85) | 3-Carboxy-2-hydroxy-4-methylpentanoate + NAD+ <=> 3-Carboxy-4-methyl-2-oxopentanoate + H+ + NADH | cytoplasm | 1.1.1.85 | HMPREF0992_RS01525 | -
3-isopropylmalate dehydratase | 3-Carboxy-2-hydroxy-4-methylpentanoate <=> 2-Isopropylmaleate + H2O | cytoplasm | 4.2.1.33 | HMPREF0992_RS09865 or HMPREF0992_RS09870 or (HMPREF0992_RS09865 and HMPREF0992_RS09870) | -
2-isopropylmalate hydratase | 2-Isopropylmaleate + H2O <=> 3-Carboxy-3-hydroxy-4-methylpentanoate | cytoplasm | 4.2.1.33 | HMPREF0992_RS09865 or HMPREF0992_RS09870 or (HMPREF0992_RS09870 and HMPREF0992_RS09865) | -
ketol-acid reductoisomerase (2,3-dihydroxy-3-methylbutanoate) | (R)-2,3-Dihydroxy-3-methylbutanoate + NADP+ <=> (S)-2-Acetolactate + H+ + NADPH | cytoplasm | 1.1.1.86 | HMPREF0992_RS09880 | -
2-Acetolactate pyruvate-lyase (carboxylating) | (S)-2-Acetolactate + Thiamine diphosphate <=> Hydroxy ethyl Thiamin diphosphate + Pyruvate | cytoplasm | 2.2.1.6 | HMPREF0992_RS01515 and HMPREF0992_RS09885 | -
(S)-2-Aceto-2-hydroxybutanoate pyruvate-lyase (carboxylating) | 2-Oxobutanoate + Hydroxy ethyl Thiamin diphosphate <=> (S)-2-Aceto-2-hydroxybutanoate + Thiamine diphosphate | cytoplasm | 2.2.1.6 | HMPREF0992_RS09885 and HMPREF0992_RS01515 | -
pyruvatethiamin diphosphate acetaldehydetransferase | H+ + Pyruvate + Thiamine diphosphate => CO2 + Hydroxy ethyl Thiamin diphosphate | cytoplasm | 2.2.1.6 | HMPREF0992_RS01515 and HMPREF0992_RS09885 | -
(S)-2-Acetolactate isomerase | (S)-2-Acetolactate <=> 2-Oxo-3-hydroxyisovalerate | cytoplasm | 5.4.99.3, 1.1.1.86 | HMPREF0992_RS09880 | -
ketol-acid reductoisomerase (2,3-dihydroxy-3-methylbutanoate) | (R)-2,3-Dihydroxy-3-methylbutanoate + NADP+ <=> 2-Oxo-3-hydroxyisovalerate + H+ + NADPH | cytoplasm | 1.1.1.86 | HMPREF0992_RS09880 | -